blankName (QuantitativeBiology/ai-hackathon-humangem): Transport reactions (part 9 of 21)
Organism: Homo sapiens
4157 reactions and 563 genes.

1300. MAR05641
   Na+ [extracellular] + proline [cytosol] + serine [extracellular] → Na+ [cytosol] + proline [extracellular] + serine [cytosol]
   Genes: SLC7A6 or SLC7A5
   Evidence: PMID 14770309, 14770310
   MetaNetX MNXR105655

1301. MAR05741
   methionine [cytosol] + Na+ [extracellular] + proline [extracellular] → methionine [extracellular] + Na+ [cytosol] + proline [cytosol]
   Genes: SLC7A6
   Evidence: PMID 14770309, 14770310
   MetaNetX MNXR105748

1302. MAR05656
   methionine [extracellular] + Na+ [extracellular] + proline [cytosol] → methionine [cytosol] + Na+ [cytosol] + proline [extracellular]
   Genes: SLC7A6 or SLC7A5
   Evidence: PMID 14770309, 14770310
   MetaNetX MNXR105668

1303. MAR05771
   methionine [cytosol] + Na+ [extracellular] + valine [extracellular] → methionine [extracellular] + Na+ [cytosol] + valine [cytosol]
   Genes: SLC7A6
   Evidence: PMID 14770309, 14770310
   MetaNetX MNXR105773

1304. MAR05658
   methionine [extracellular] + Na+ [extracellular] + valine [cytosol] → methionine [cytosol] + Na+ [cytosol] + valine [extracellular]
   Genes: SLC7A6 or SLC7A5
   Evidence: PMID 14770309, 14770310
   MetaNetX MNXR105670

1305. MAR05786
   methionine [cytosol] + Na+ [extracellular] + threonine [extracellular] → methionine [extracellular] + Na+ [cytosol] + threonine [cytosol]
   Genes: SLC7A6
   Evidence: PMID 14770309, 14770310
   MetaNetX MNXR105785

1306. MAR05659
   methionine [extracellular] + Na+ [extracellular] + threonine [cytosol] → methionine [cytosol] + Na+ [cytosol] + threonine [extracellular]
   Genes: SLC7A6 or SLC7A5
   Evidence: PMID 14770309, 14770310
   MetaNetX MNXR105671

1307. MAR05112
   methionine [cytosol] → methionine [mitochondria]
   Evidence: PMID 911815, 12930836, 16288981
   MetaNetX MNXR101493

1308. MAR05091
   threonine [extracellular] → threonine [cytosol]
   Genes: (SLC7A8 and SLC3A2) or SLC7A2 or SLC7A5 or SLC36A1 or SLC7A10 or SLC7A1 or SLC43A1 or SLC7A7 or SLC7A3 or SLC43A2
   Evidence: PMID 12930836, 16288981, 911815, 10049700, 10574970, 11389679, 11557028, 11564694, 12824232, 14574404
   MetaNetX MNXR104852

1309. MAR05509
   serine [cytosol] + threonine [extracellular] ⇌ serine [extracellular] + threonine [cytosol]
   Genes: SLC7A5
   Evidence: PMID 14770309, 14770310
   MetaNetX MNXR105548

1310. MAR05079
   serine [extracellular] → serine [cytosol]
   Genes: (SLC7A8 and SLC3A2) or SLC7A2 or SLC7A5 or SLC36A1 or SLC7A10 or SLC7A1 or SLC43A1 or SLC7A7 or SLC7A3 or SLC43A2
   Evidence: PMID 12930836, 16288981, 911815, 10049700, 10574970, 11389679, 11557028, 11564694, 12824232, 14574404
   MetaNetX MNXR104354

1311. MAR05501
   serine [cytosol] + tryptophan [extracellular] ⇌ serine [extracellular] + tryptophan [cytosol]
   Genes: SLC7A5
   Evidence: PMID 14770309, 14770310
   MetaNetX MNXR105540

1312. MAR05503
   serine [cytosol] + tyrosine [extracellular] ⇌ serine [extracellular] + tyrosine [cytosol]
   Genes: SLC7A5
   Evidence: PMID 14770309, 14770310
   MetaNetX MNXR105542

1313. MAR05508
   serine [cytosol] + valine [extracellular] ⇌ serine [extracellular] + valine [cytosol]
   Genes: SLC7A5
   Evidence: PMID 14770309, 14770310
   MetaNetX MNXR105547

1314. MAR05636
   Na+ [extracellular] + serine [extracellular] + tryptophan [cytosol] → Na+ [cytosol] + serine [cytosol] + tryptophan [extracellular]
   Genes: SLC7A6 or SLC7A5
   Evidence: PMID 14770309, 14770310
   MetaNetX MNXR105651

1315. MAR05665
   Na+ [extracellular] + serine [cytosol] + tryptophan [extracellular] → Na+ [cytosol] + serine [extracellular] + tryptophan [cytosol]
   Genes: SLC7A6 or SLC7A5
   Evidence: PMID 14770309, 14770310
   MetaNetX MNXR105677

1316. MAR05638
   Na+ [extracellular] + serine [extracellular] + tyrosine [cytosol] → Na+ [cytosol] + serine [cytosol] + tyrosine [extracellular]
   Genes: SLC7A6 or SLC7A5
   Evidence: PMID 14770309, 14770310
   MetaNetX MNXR105653

1317. MAR05695
   Na+ [extracellular] + serine [cytosol] + tyrosine [extracellular] → Na+ [cytosol] + serine [extracellular] + tyrosine [cytosol]
   Genes: SLC7A6
   Evidence: PMID 14770309, 14770310
   MetaNetX MNXR105707

1318. MAR05643
   Na+ [extracellular] + serine [extracellular] + valine [cytosol] → Na+ [cytosol] + serine [cytosol] + valine [extracellular]
   Genes: SLC7A6 or SLC7A5
   Evidence: PMID 14770309, 14770310
   MetaNetX MNXR105656

1319. MAR05770
   Na+ [extracellular] + serine [cytosol] + valine [extracellular] → Na+ [cytosol] + serine [extracellular] + valine [cytosol]
   Genes: SLC7A6
   Evidence: PMID 14770309, 14770310
   MetaNetX MNXR105772

1320. MAR05644
   Na+ [extracellular] + serine [extracellular] + threonine [cytosol] → Na+ [cytosol] + serine [cytosol] + threonine [extracellular]
   Genes: SLC7A6 or SLC1A5 or SLC1A4
   Evidence: PMID 14770309, 14770310
   MetaNetX MNXR104349

1321. MAR05785
   Na+ [extracellular] + serine [cytosol] + threonine [extracellular] → Na+ [cytosol] + serine [extracellular] + threonine [cytosol]
   Genes: SLC7A6 or SLC1A5 or SLC1A4
   Evidence: PMID 14770309, 14770310
   MetaNetX MNXR104847

1322. MAR06374
   H+ [extracellular] + serine [extracellular] → H+ [cytosol] + serine [cytosol]
   Genes: SLC36A1 or SLC36A4 or SLC36A3 or SLC36A2
   Evidence: PMID 12748860
   MetaNetX MNXR104352

1323. MAR08687
   cystine [extracellular] + serine [cytosol] → cystine [cytosol] + serine [extracellular]
   Genes: SLC7A9 and SLC7A6 and SLC3A1
   MetaNetX MNXR97039

1324. MAR06375
   Na+ [extracellular] + serine [extracellular] → Na+ [cytosol] + serine [cytosol]
   Genes: SLC6A15 or SLC38A1 or SLC38A2 or SLC38A4 or SLC6A19
   Evidence: PMID 12845534, 10823827, 11452978, 15632147
   MetaNetX MNXR104346

1325. MAR05114
   serine [cytosol] → serine [mitochondria]
   Genes: SFXN1 or SFXN3
   Evidence: PMID 30442778
   MetaNetX MNXR104354

1326. MAR04468
   serine [cytosol] ⇌ serine [peroxisome]
   MetaNetX MNXR104354

1327. MAR06381
   H+ [cytosol] + Na+ [extracellular] + serine [extracellular] → H+ [extracellular] + Na+ [cytosol] + serine [cytosol]
   Genes: SLC38A5 or SLC38A1 or SLC38A2 or SLC38A4
   Evidence: PMID 12845534
   MetaNetX MNXR104346

1328. MAR08735
   H+ [cytosol] + 2 Na+ [extracellular] + serine [extracellular] → H+ [extracellular] + 2 Na+ [cytosol] + serine [cytosol]
   Genes: SLC38A5
   MetaNetX MNXR104353

1329. MAR09600
   chloride [extracellular] + 2 Na+ [extracellular] + serine [extracellular] → chloride [cytosol] + 2 Na+ [cytosol] + serine [cytosol]
   Genes: SLC6A9 or SLC6A14

1330. Serine Transport by B0At3 (MAR09904)
   chloride [extracellular] + Na+ [extracellular] + serine [extracellular] → chloride [cytosol] + Na+ [cytosol] + serine [cytosol]
   Genes: CLTRN and SLC6A18

1331. MAR05530
   threonine [cytosol] + tryptophan [extracellular] ⇌ threonine [extracellular] + tryptophan [cytosol]
   Genes: SLC7A5 or ABCA1
   Evidence: PMID 14770309, 14770310
   MetaNetX MNXR105568

1332. MAR05326
   Na+ [extracellular] + threonine [extracellular] → Na+ [cytosol] + threonine [cytosol]
   Genes: SLC6A15 or SLC38A1 or SLC38A2 or SLC38A4
   Evidence: PMID 12845534, 10823827, 11452978, 15632147
   MetaNetX MNXR104842

1333. MAR05547
   threonine [cytosol] + tyrosine [extracellular] ⇌ threonine [extracellular] + tyrosine [cytosol]
   Genes: SLC7A5 or SLC4A5
   Evidence: PMID 14770309, 14770310
   MetaNetX MNXR105578

1334. MAR05572
   threonine [cytosol] + valine [extracellular] ⇌ threonine [extracellular] + valine [cytosol]
   Genes: SLC7A5
   Evidence: PMID 14770309, 14770310
   MetaNetX MNXR105601

1335. MAR05787
   Na+ [extracellular] + threonine [extracellular] + tryptophan [cytosol] → Na+ [cytosol] + threonine [cytosol] + tryptophan [extracellular]
   Genes: SLC7A6
   Evidence: PMID 14770309, 14770310
   MetaNetX MNXR105786

1336. MAR05674
   Na+ [extracellular] + threonine [cytosol] + tryptophan [extracellular] → Na+ [cytosol] + threonine [extracellular] + tryptophan [cytosol]
   Genes: SLC7A6 or SLC7A5
   Evidence: PMID 14770309, 14770310
   MetaNetX MNXR105686

1337. MAR05789
   Na+ [extracellular] + threonine [extracellular] + tyrosine [cytosol] → Na+ [cytosol] + threonine [cytosol] + tyrosine [extracellular]
   Genes: SLC7A6
   Evidence: PMID 14770309, 14770310
   MetaNetX MNXR105788

1338. MAR05704
   Na+ [extracellular] + threonine [cytosol] + tyrosine [extracellular] → Na+ [cytosol] + threonine [extracellular] + tyrosine [cytosol]
   Genes: SLC7A6
   Evidence: PMID 14770309, 14770310
   MetaNetX MNXR105716

1339. MAR05792
   Na+ [extracellular] + proline [cytosol] + threonine [extracellular] → Na+ [cytosol] + proline [extracellular] + threonine [cytosol]
   Genes: SLC7A6
   Evidence: PMID 14770309, 14770310
   MetaNetX MNXR105790

1340. MAR05742
   Na+ [extracellular] + proline [extracellular] + tryptophan [cytosol] → Na+ [cytosol] + proline [cytosol] + tryptophan [extracellular]
   Genes: SLC7A6
   Evidence: PMID 14770309, 14770310
   MetaNetX MNXR105749

1341. MAR05671
   Na+ [extracellular] + proline [cytosol] + tryptophan [extracellular] → Na+ [cytosol] + proline [extracellular] + tryptophan [cytosol]
   Genes: SLC7A6 or SLC7A5
   Evidence: PMID 14770309, 14770310
   MetaNetX MNXR105683

1342. MAR05744
   Na+ [extracellular] + proline [extracellular] + tyrosine [cytosol] → Na+ [cytosol] + proline [cytosol] + tyrosine [extracellular]
   Genes: SLC7A6
   Evidence: PMID 14770309, 14770310
   MetaNetX MNXR105751

1343. MAR05701
   Na+ [extracellular] + proline [cytosol] + tyrosine [extracellular] → Na+ [cytosol] + proline [extracellular] + tyrosine [cytosol]
   Genes: SLC7A6
   Evidence: PMID 14770309, 14770310
   MetaNetX MNXR105713

1344. MAR05748
   Na+ [extracellular] + proline [extracellular] + valine [cytosol] → Na+ [cytosol] + proline [cytosol] + valine [extracellular]
   Genes: SLC7A6
   Evidence: PMID 14770309, 14770310
   MetaNetX MNXR105755

1345. MAR05777
   Na+ [extracellular] + proline [cytosol] + valine [extracellular] → Na+ [cytosol] + proline [extracellular] + valine [cytosol]
   Genes: SLC7A6
   Evidence: PMID 14770309, 14770310
   MetaNetX MNXR105779

1346. MAR05749
   Na+ [extracellular] + proline [extracellular] + threonine [cytosol] → Na+ [cytosol] + proline [cytosol] + threonine [extracellular]
   Genes: SLC7A6
   Evidence: PMID 14770309, 14770310
   MetaNetX MNXR105756

1347. MAR04963
   glutamate [mitochondria] + proline [cytosol] → glutamate [cytosol] + proline [mitochondria]
   Evidence: PMID 11004451, 8898903
   MetaNetX MNXR105403

1348. MAR04931
   cystine [extracellular] + glutamate [cytosol] → cystine [cytosol] + glutamate [extracellular]
   Genes: SLC7A11 and SLC3A2
   Evidence: PMID 14770309, 14770310
   MetaNetX MNXR97013

1349. MAR04932
   glutamate [extracellular] + H+ [extracellular] + K+ [cytosol] + 3 Na+ [extracellular] → glutamate [cytosol] + H+ [cytosol] + K+ [extracellular] + 3 Na+ [cytosol]
   Genes: SLC1A3 or SLC1A6 or SLC1A1 or SLC1A2 or SLC1A7
   Evidence: PMID 14530974
   MetaNetX MNXR100302

1350. MAR05332
   ATP [cytosol] + glutamate [cytosol] + H2O [cytosol] → ADP [cytosol] + glutamate [extracellular] + H+ [cytosol] + Pi [cytosol]
   Genes: SLC17A6 or SLC17A7 or SLC17A8
   MetaNetX MNXR100297

1351. MAR05330
   glutamate [extracellular] + Na+ [extracellular] → glutamate [cytosol] + Na+ [cytosol]
   Genes: SLC1A3 or SLC1A6 or SLC1A1 or SLC1A2 or SLC1A7 or SLC6A19 or SLC25A20
   Evidence: PMID 10823827
   MetaNetX MNXR100285

1352. MAR03825
   aspartate [mitochondria] + glutamate [cytosol] + H+ [inner mitochondria] → aspartate [cytosol] + glutamate [mitochondria] + H+ [mitochondria]
   Genes: SLC25A13 or SLC25A12
   Evidence: PMID 14598172, 18406340
   MetaNetX MNXR96084

1353. MAR09737
   aspartate [cytosol] → aspartate [extracellular]

1354. MAR05328
   aspartate [extracellular] + Na+ [extracellular] → aspartate [cytosol] + Na+ [cytosol]
   Genes: SLC1A3 or SLC1A6 or SLC1A1 or SLC1A2 or SLC25A20
   Evidence: PMID 10823827
   MetaNetX MNXR96086

1355. MAR03863
   3-sulfinoalanine [cytosol] + aspartate [mitochondria] ⇌ 3-sulfinoalanine [mitochondria] + aspartate [cytosol]
   Genes: SLC25A13 or SLC25A12
   MetaNetX MNXR94977

1356. MAR03864
   3-sulfinoalanine [mitochondria] + glutamate [cytosol] + H+ [inner mitochondria] → 3-sulfinoalanine [cytosol] + glutamate [mitochondria] + H+ [mitochondria]
   Genes: SLC25A13 or SLC25A12

1357. MAR05447
   aspartate [extracellular] + H+ [extracellular] + K+ [cytosol] + 3 Na+ [extracellular] → aspartate [cytosol] + H+ [cytosol] + K+ [extracellular] + 3 Na+ [cytosol]
   Genes: SLC1A3 or SLC1A6 or SLC1A1 or SLC1A2 or SLC1A7
   Evidence: PMID 14530974
   MetaNetX MNXR96108

1358. Aspartate Intake by System Asct-1 Transporter (MAR07811)
   aspartate [extracellular] + Na+ [extracellular] + proline [cytosol] → aspartate [cytosol] + Na+ [cytosol] + proline [extracellular]
   Genes: SLC1A4
   Evidence: PMID 14502423, 11824937
   MetaNetX MNXR96096
   Note: ISBN:9780121533502 chapter 10, pages 389-391

1359. MAR06373
   H+ [extracellular] + proline [extracellular] → H+ [cytosol] + proline [cytosol]
   Genes: SLC36A1 or SLC36A4 or SLC36A3 or SLC36A2
   Evidence: PMID 12748860
   MetaNetX MNXR103211

1360. MAR05125
   proline [cytosol] + H+ [inner mitochondria] → H+ [mitochondria] + proline [mitochondria]
   Evidence: PMID 11004451
   MetaNetX MNXR103213

1361. MAR05126
   proline [mitochondria] + H+ [inner mitochondria] → H+ [mitochondria] + proline [cytosol]
   MetaNetX MNXR103213

1362. Transport of L-Proline   via Proton Symport, Reversible, Lysosomal (MAR01650), EC 1.14.11.2
   H+ [lysosome] + proline [lysosome] ⇌ H+ [cytosol] + proline [cytosol]
   Genes: SLC36A1
   Evidence: PMID 11390972, 11959859
   MetaNetX MNXR103211

1363. Transport of L-Proline, Mitochondrial (MAR01654), EC 1.5.99.8
   proline [cytosol] → proline [mitochondria]
   MetaNetX MNXR103213

1364. Glutamate Intake by System Asct-1 Transporter (MAR08972)
   glutamate [extracellular] + Na+ [extracellular] + proline [cytosol] → glutamate [cytosol] + Na+ [cytosol] + proline [extracellular]
   Genes: SLC1A4
   Evidence: PMID 14502423, 11824937
   MetaNetX MNXR100286
   Note: ISBN:9780121533502 chapter 10, pages 389-391

1365. MAR05122
   glutamate [cytosol] + H+ [cytosol] → glutamate [mitochondria] + H+ [mitochondria]
   Genes: SLC25A22 or SLC25A18
   Evidence: PMID 14598172, 8132483
   MetaNetX MNXR100300

1366. MAR08888
   glutamate [cytosol] ⇌ glutamate [endoplasmic reticulum]
   MetaNetX MNXR100301

1367. Orotate-Glutamate Antiport (MAR09031), EC 3.1.1.31
   glutamate [cytosol] + orotate [extracellular] ⇌ glutamate [extracellular] + orotate [cytosol]
   Genes: SLC22A7
   MetaNetX MNXR102228

1368. Glutamate Transport by B0At3 (MAR09888)
   chloride [extracellular] + glutamate [extracellular] + Na+ [extracellular] → chloride [cytosol] + glutamate [cytosol] + Na+ [cytosol]
   Genes: CLTRN and SLC6A18

1369. MAR04875
   orotate [cytosol] ⇌ orotate [extracellular]
   Evidence: PMID 7419607
   MetaNetX MNXR102230

1370. Orotate Transporter (MAR11315)
   H+ [extracellular] + orotate [extracellular] → H+ [cytosol] + orotate [cytosol]
   Evidence: PMID 21749716
   MetaNetX MNXR102227

1371. MAR08938
   2 Na+ [extracellular] + proline [extracellular] → 2 Na+ [cytosol] + proline [cytosol]
   Genes: SLC6A7

1372. MAR09617
   chloride [extracellular] + Na+ [extracellular] + proline [extracellular] → chloride [cytosol] + Na+ [cytosol] + proline [cytosol]
   Genes: SLC6A7

1373. Transport of L-Proline by the Apical Imino Amino Acid Transporters (MAR07194)
   chloride [extracellular] + 2 Na+ [extracellular] + proline [extracellular] → chloride [cytosol] + 2 Na+ [cytosol] + proline [cytosol]
   Genes: CLTRN and SLC6A20
   Evidence: PMID 19657969, 15632147, 18195088, 18400692
   MetaNetX MNXR103192

1374. MAR05794
   Na+ [extracellular] + threonine [extracellular] + valine [cytosol] → Na+ [cytosol] + threonine [cytosol] + valine [extracellular]
   Genes: SLC7A6
   Evidence: PMID 14770309, 14770310
   MetaNetX MNXR105791

1375. MAR05779
   Na+ [extracellular] + threonine [cytosol] + valine [extracellular] → Na+ [cytosol] + threonine [extracellular] + valine [cytosol]
   Genes: SLC7A6
   Evidence: PMID 14770309, 14770310
   MetaNetX MNXR105781

1376. Transport of L-Threonine by Atb0 Transporter (MAR07593)
   chloride [extracellular] + 2 Na+ [extracellular] + threonine [extracellular] → chloride [cytosol] + 2 Na+ [cytosol] + threonine [cytosol]
   Genes: SLC6A14
   Evidence: PMID 18195088
   MetaNetX MNXR104837

1377. MAR05952
   ornithine [extracellular] + threonine [cytosol] → ornithine [cytosol] + threonine [extracellular]
   Genes: SLC7A9 and SLC7A6 and SLC3A1
   Evidence: PMID 14770309, 14770310
   MetaNetX MNXR105946

1378. MAR05117
   threonine [cytosol] → threonine [mitochondria]
   Evidence: PMID 911815, 12930836, 16288981
   MetaNetX MNXR104852

1379. MAR05089
   valine [cytosol] ⇌ valine [extracellular]
   Genes: (SLC7A8 and SLC3A2) or SLC7A2 or SLC7A5 or SLC36A1 or SLC7A1 or SLC43A1 or SLC7A7 or SLC7A3 or SLC43A2
   Evidence: PMID 12930836, 16288981, 911815, 10049700, 10574970, 11389679, 11557028, 11564694, 12824232, 14574404
   MetaNetX MNXR105190

1380. MAR05314
   Na+ [extracellular] + valine [extracellular] → Na+ [cytosol] + valine [cytosol]
   Genes: SLC6A15 or SLC6A19
   Evidence: PMID 12930836, 17322374
   MetaNetX MNXR105189

1381. MAR05529
   tryptophan [cytosol] + valine [extracellular] ⇌ tryptophan [extracellular] + valine [cytosol]
   Genes: SLC7A5 or ABCA1
   Evidence: PMID 14770309, 14770310
   MetaNetX MNXR105567

1382. MAR05080
   tryptophan [cytosol] ⇌ tryptophan [extracellular]
   Genes: (SLC7A8 and SLC3A2) or SLC7A2 or SLC7A5 or SLC16A10 or SLC36A1 or SLC7A1 or SLC43A1 or SLC7A7 or SLC7A3 or SLC43A2
   Evidence: PMID 12930836, 16288981, 911815, 10049700, 10574970, 11389679, 11557028, 11564694, 12824232, 14574404
   MetaNetX MNXR104949

1383. MAR05317
   Na+ [extracellular] + tryptophan [extracellular] → Na+ [cytosol] + tryptophan [cytosol]
   Genes: SLC6A19
   MetaNetX MNXR104951

1384. MAR05524
   tryptophan [cytosol] + tyrosine [extracellular] ⇌ tryptophan [extracellular] + tyrosine [cytosol]
   Genes: SLC7A5
   Evidence: PMID 14770309, 14770310
   MetaNetX MNXR105562

1385. MAR05668
   Na+ [extracellular] + tryptophan [extracellular] + tyrosine [cytosol] → Na+ [cytosol] + tryptophan [cytosol] + tyrosine [extracellular]
   Genes: SLC7A6 or SLC7A5
   Evidence: PMID 14770309, 14770310
   MetaNetX MNXR105680

1386. MAR05697
   Na+ [extracellular] + tryptophan [cytosol] + tyrosine [extracellular] → Na+ [cytosol] + tryptophan [extracellular] + tyrosine [cytosol]
   Genes: SLC7A6
   Evidence: PMID 14770309, 14770310
   MetaNetX MNXR105709

1387. MAR05673
   Na+ [extracellular] + tryptophan [extracellular] + valine [cytosol] → Na+ [cytosol] + tryptophan [cytosol] + valine [extracellular]
   Genes: SLC7A6 or SLC7A5
   Evidence: PMID 14770309, 14770310
   MetaNetX MNXR105685

1388. MAR05772
   Na+ [extracellular] + tryptophan [cytosol] + valine [extracellular] → Na+ [cytosol] + tryptophan [extracellular] + valine [cytosol]
   Genes: SLC7A6
   Evidence: PMID 14770309, 14770310
   MetaNetX MNXR105774

1389. Transport of L-Tryptophan by Atb0 Transporter (MAR07595)
   chloride [extracellular] + 2 Na+ [extracellular] + tryptophan [extracellular] → chloride [cytosol] + 2 Na+ [cytosol] + tryptophan [cytosol]
   Genes: SLC6A14
   Evidence: PMID 18195088
   MetaNetX MNXR104942

1390. Transport of 3-Hydroxy-L-Kynurenine (MAR09736)
   tryptophan [cytosol] + 3-hydroxy-L-kynurenine [extracellular] ⇌ 3-hydroxy-L-kynurenine [cytosol] + tryptophan [extracellular]
   Genes: SLC7A5

1391. Tyrptophan Transport by B0At3 (MAR09907)
   chloride [extracellular] + Na+ [extracellular] + tryptophan [extracellular] → chloride [cytosol] + Na+ [cytosol] + tryptophan [cytosol]
   Genes: CLTRN and SLC6A18

1392. MAR05546
   tyrosine [cytosol] + valine [extracellular] ⇌ tyrosine [extracellular] + valine [cytosol]
   Genes: SLC7A5
   Evidence: PMID 14770309, 14770310
   MetaNetX MNXR105577

1393. MAR05074
   tyrosine [cytosol] ⇌ tyrosine [extracellular]
   Genes: (SLC7A8 and SLC3A2) or SLC7A2 or SLC7A5 or SLC16A10 or SLC36A1 or SLC7A1 or SLC43A1 or SLC7A7 or SLC7A3 or SLC43A2
   Evidence: PMID 12930836, 16288981, 911815, 10049700, 10574970, 11389679, 11557028, 11564694, 12824232, 14574404
   MetaNetX MNXR105002

1394. MAR05318
   Na+ [extracellular] + tyrosine [extracellular] → Na+ [cytosol] + tyrosine [cytosol]
   Genes: SLC6A19
   MetaNetX MNXR105004

1395. MAR05774
   Na+ [extracellular] + tyrosine [cytosol] + valine [extracellular] → Na+ [cytosol] + tyrosine [extracellular] + valine [cytosol]
   Genes: SLC7A6
   Evidence: PMID 14770309, 14770310
   MetaNetX MNXR105776

1396. MAR05703
   Na+ [extracellular] + tyrosine [extracellular] + valine [cytosol] → Na+ [cytosol] + tyrosine [cytosol] + valine [extracellular]
   Genes: SLC7A6
   Evidence: PMID 14770309, 14770310
   MetaNetX MNXR105715

1397. MAR05099
   tyrosine [cytosol] + H+ [inner mitochondria] → H+ [mitochondria] + tyrosine [mitochondria]
   Evidence: PMID 12930836, 16288981, 911815, 10049700, 10574970, 11389679, 11557028, 11564694, 12824232, 14574404
   MetaNetX MNXR105002

1398. Vesicular Transport (MAR02299)
   tyrosine [cytosol] → tyrosine [mitochondria]
   Evidence: PMID 10049700, 10574970, 11389679, 11557028, 11564694, 12824232, 12930836, 14574404, 16288981, 911815
   MetaNetX MNXR105002

1399. MAR09598
   chloride [extracellular] + 2 Na+ [extracellular] + valine [extracellular] → chloride [cytosol] + 2 Na+ [cytosol] + valine [cytosol]
   Genes: SLC6A9 or SLC6A14

1400. MAR05951
   ornithine [extracellular] + valine [cytosol] → ornithine [cytosol] + valine [extracellular]
   Genes: SLC7A9 and SLC7A6 and SLC3A1
   Evidence: PMID 14770309, 14770310
   MetaNetX MNXR105945

1401. Valine Transport by B0At3 (MAR09909)
   chloride [extracellular] + Na+ [extracellular] + valine [extracellular] → chloride [cytosol] + Na+ [cytosol] + valine [cytosol]
   Genes: CLTRN and SLC6A18

1402. MAR05118
   valine [cytosol] + H+ [inner mitochondria] → H+ [mitochondria] + valine [mitochondria]
   MetaNetX MNXR105190

1403. Valine Reversible Mitochondrial Transport (MAR01821)
   valine [cytosol] ⇌ valine [mitochondria]
   Evidence: PMID 11004451
   MetaNetX MNXR105190

1404. Transport of L-Tyrosine by Atb0 Transporter (MAR07657)
   chloride [extracellular] + 2 Na+ [extracellular] + tyrosine [extracellular] → chloride [cytosol] + 2 Na+ [cytosol] + tyrosine [cytosol]
   Genes: SLC6A14
   Evidence: PMID 18195088
   MetaNetX MNXR104989

1405. Tyrosine Transport by B0At3 (MAR09908)
   chloride [extracellular] + Na+ [extracellular] + tyrosine [extracellular] → chloride [cytosol] + Na+ [cytosol] + tyrosine [cytosol]
   Genes: CLTRN and SLC6A18

1406. MAR09597
   chloride [extracellular] + methionine [extracellular] + 2 Na+ [extracellular] → chloride [cytosol] + methionine [cytosol] + 2 Na+ [cytosol]
   Genes: SLC6A9 or SLC6A14

1407. Methionine Transport by B0At3 (MAR09895)
   chloride [extracellular] + methionine [extracellular] + Na+ [extracellular] → chloride [cytosol] + methionine [cytosol] + Na+ [cytosol]
   Genes: CLTRN and SLC6A18

1408. Transport of L-Phenylalanine by Atb0 Transporter (MAR07179)
   chloride [extracellular] + 2 Na+ [extracellular] + phenylalanine [extracellular] → chloride [cytosol] + 2 Na+ [cytosol] + phenylalanine [cytosol]
   Genes: SLC6A14
   Evidence: PMID 18195088
   MetaNetX MNXR102623

1409. MAR05115
   phenylalanine [cytosol] + H+ [inner mitochondria] → H+ [mitochondria] + phenylalanine [mitochondria]
   MetaNetX MNXR102635

1410. MAR05116
   phenylalanine [mitochondria] + H+ [inner mitochondria] → H+ [mitochondria] + phenylalanine [cytosol]
   MetaNetX MNXR105473

1411. Transport of Methyl-Histidine by System L Transport (Lat2) (MAR09975), EC 3.1.1.4
   phenylalanine [cytosol] + 3-Methylhistidine [extracellular] ⇌ phenylalanine [extracellular] + 3-Methylhistidine [cytosol]
   Evidence: PMID 2506342

1412. Transport of Phenylalanine by Y+Lat1 Or Y+Lat2 with Symport of H (MAR07189)
   arginine [cytosol] + H+ [extracellular] + phenylalanine [extracellular] → arginine [extracellular] + H+ [cytosol] + phenylalanine [cytosol]
   Genes: (SLC7A6 and SLC3A2) or (SLC7A7 and SLC3A2)
   Evidence: PMID 11546643, 18195088
   MetaNetX MNXR102638

1413. Phenylalanine Transport by B0At3 (MAR09898)
   chloride [extracellular] + Na+ [extracellular] + phenylalanine [extracellular] → chloride [cytosol] + Na+ [cytosol] + phenylalanine [cytosol]
   Genes: CLTRN and SLC6A18

1414. Transport of Methyl-Histidine by System N Transport (MAR09973), EC 3.1.1.4
   Na+ [cytosol] + 3-Methylhistidine [cytosol] ⇌ Na+ [extracellular] + 3-Methylhistidine [extracellular]
   Evidence: PMID 2506342

1415. Transport of Methyl-Histidine by System L Transport (Lat1) (MAR09974), EC 3.1.1.4
   leucine [cytosol] + 3-Methylhistidine [extracellular] ⇌ leucine [extracellular] + 3-Methylhistidine [cytosol]
   Evidence: PMID 2506342

1416. Leucine Transport by B0At3 (MAR09892)
   chloride [extracellular] + leucine [extracellular] + Na+ [extracellular] → chloride [cytosol] + leucine [cytosol] + Na+ [cytosol]
   Genes: CLTRN and SLC6A18

1417. Hydrolysis of Leucylleucine (MAR07149)
   H2O + Leucylleucine ⇌ 2 leucine  (cytosol)
   Genes: LAP3
   Evidence: PMID 1908238, 1931152
   MetaNetX MNXR101050

1418. Transport of 3-O-Methyldopa (MAR10162)
   leucine [cytosol] + 3-O-methyldopa [extracellular] ⇌ 3-O-methyldopa [cytosol] + leucine [extracellular]
   Evidence: PMID 2095572

1419. Transport of 3-Methoxy-Tyrosine into Mitochondrial (MAR11469)
   3-O-methyldopa [cytosol] → 3-O-methyldopa [mitochondria]

1420. MAR06321
   H+ [cytosol] + lysine [mitochondria] → H+ [mitochondria] + lysine [cytosol]
   Genes: SLC25A15 or SLC25A2
   Evidence: PMID 14598172, 8132483
   MetaNetX MNXR101267

1421. MAR08917
   lysine [extracellular] + Na+ [extracellular] → lysine [cytosol] + Na+ [cytosol]
   Genes: SLC22A5
   MetaNetX MNXR101268

1422. MAR09596
   chloride [extracellular] + lysine [extracellular] + 2 Na+ [extracellular] → chloride [cytosol] + lysine [cytosol] + 2 Na+ [cytosol]
   Genes: SLC6A9 or SLC6A14

1423. MAR06325
   histidine [cytosol] + H+ [inner mitochondria] → H+ [mitochondria] + histidine [mitochondria]
   Genes: SLC25A2
   MetaNetX MNXR100645

1424. MAR06326
   histidine [mitochondria] + H+ [inner mitochondria] → H+ [mitochondria] + histidine [cytosol]
   Genes: SLC25A2
   Evidence: PMID 14598172, 8132483
   MetaNetX MNXR100647

1425. MAR06384
   H+ [cytosol] + histidine [extracellular] + Na+ [extracellular] → H+ [extracellular] + histidine [cytosol] + Na+ [cytosol]
   Genes: SLC38A5 or SLC38A2
   Evidence: PMID 12845534
   MetaNetX MNXR100646

1426. MAR09593
   chloride [extracellular] + histidine [extracellular] + 2 Na+ [extracellular] → chloride [cytosol] + histidine [cytosol] + 2 Na+ [cytosol]
   Genes: SLC6A9 or SLC6A14

1427. MAR06379
   homoserine [extracellular] + Na+ [extracellular] → homoserine [cytosol] + Na+ [cytosol]
   Genes: SLC7A2 or SLC7A1 or SLC7A3
   Evidence: PMID 12845534, 10823827, 11452978, 15632147
   MetaNetX MNXR100677

1428. Transport of L-Homoserine, Mitochondrial (MAR11362)
   homoserine [mitochondria] ⇌ homoserine [cytosol]

1429. MAR06383
   H+ [cytosol] + homoserine [extracellular] + Na+ [extracellular] → H+ [extracellular] + homoserine [cytosol] + Na+ [cytosol]
   Genes: SLC7A2 or SLC7A1 or SLC7A3
   Evidence: PMID 12845534
   MetaNetX MNXR100677

1430. MAR04982
   sarcosine [cytosol] ⇌ sarcosine [extracellular]
   Evidence: PMID 11004451, 4684694, 5096515, 7388024
   MetaNetX MNXR104273

1431. MAR08731
   sarcosine [cytosol] ⇌ sarcosine [mitochondria]
   MetaNetX MNXR104273

1432. MAR03850
   sarcosine [cytosol] ⇌ sarcosine [peroxisome]

1433. MAR09616
   chloride [extracellular] + glycine [extracellular] + Na+ [extracellular] → chloride [cytosol] + glycine [cytosol] + Na+ [cytosol]
   Genes: SLC6A5 or SLC6A9

1434. Transport of L-Glutamine by Atb0 Transporter (MAR06896)
   chloride [extracellular] + glutamine [extracellular] + 2 Na+ [extracellular] → chloride [cytosol] + glutamine [cytosol] + 2 Na+ [cytosol]
   Genes: SLC6A14
   Evidence: PMID 18195088
   MetaNetX MNXR100248

1435. Diffusion of Putriscine into the Endothelial Cells (MAR08989)
   putrescine [extracellular] ⇌ putrescine [cytosol]
   Evidence: PMID 9505881, 11564949
   MetaNetX MNXR103339

1436. MAR04959
   putrescine [cytosol] ⇌ putrescine [mitochondria]
   Evidence: PMID 1526979
   MetaNetX MNXR103339

1437. Transport of Hydroxy-Proline (MAR07753)
   alanine [extracellular] + Na+ [extracellular] + trans-4-hydroxy-L-proline [cytosol] → alanine [cytosol] + Na+ [cytosol] + trans-4-hydroxy-L-proline [extracellular]
   Genes: SLC1A4
   Evidence: PMID 14502423, 17475673
   MetaNetX MNXR95021

1438. Transport of L-Oh-Proline by the Apical Imino Amino Acid Transporters in Kidney And Intestine (MAR06860)
   chloride [extracellular] + 2 Na+ [extracellular] + trans-4-hydroxy-L-proline [extracellular] → chloride [cytosol] + 2 Na+ [cytosol] + trans-4-hydroxy-L-proline [cytosol]
   Genes: CLTRN and SLC6A20
   Evidence: PMID 19657969, 15632147, 18195088, 18400692, 19184091
   MetaNetX MNXR95046

1439. Transport of Trans-4-Hydroxy-L-Proline (MAR09002)
   trans-4-hydroxy-L-proline [extracellular] ⇌ trans-4-hydroxy-L-proline [mitochondria]
   MetaNetX MNXR95022

1440. Alanine Transport by B0At3 (MAR09869)
   alanine [extracellular] + chloride [extracellular] + Na+ [extracellular] → alanine [cytosol] + chloride [cytosol] + Na+ [cytosol]
   Genes: CLTRN and SLC6A18

1441. MAR09601
   beta-alanine [extracellular] + chloride [extracellular] + 2 Na+ [extracellular] → beta-alanine [cytosol] + chloride [cytosol] + 2 Na+ [cytosol]
   Genes: SLC6A6 or SLC6A9 or SLC6A14

1442. MAR07736
   ATP [cytosol] + 3 beta-alanine [cytosol] + H2O [cytosol] → ADP [cytosol] + 3 beta-alanine [extracellular] + H+ [cytosol] + Pi [cytosol]
   Genes: SLC32A1
   MetaNetX MNXR96211

1443. MAR04952
   beta-alanine [extracellular] → beta-alanine [cytosol]
   Evidence: PMID 10721894, 11787643, 12269802, 12504794, 16955229, 17401668, 18599538, 3132542, 487087, 551321, 6418146, 7731061, 8010975, 8382624, 8654117, 8899554, 911815, 917262
   MetaNetX MNXR95682

1444. MAR04953
   beta-alanine [cytosol] ⇌ beta-alanine [mitochondria]
   Evidence: PMID 10721894, 11787643, 12269802, 12504794, 16955229, 17401668, 18599538, 3132542, 487087, 551321, 6418146, 7731061, 8010975, 8382624, 8654117, 8899554, 911815, 917262
   MetaNetX MNXR95682

1445. B-Alanine Secretion via Secretory Vesicle (ATP Driven) (MAR00087), EC 2.3.1.65
   ATP [cytosol] + beta-alanine [cytosol] + H2O [cytosol] → ADP [cytosol] + beta-alanine [extracellular] + H+ [cytosol] + Pi [cytosol]
   Genes: SLC32A1
   Evidence: PMID 12750892, 15383652
   MetaNetX MNXR96211

1446. MAR09602
   beta-alanine [extracellular] + 2 chloride [extracellular] + 3 Na+ [extracellular] → beta-alanine [cytosol] + 2 chloride [cytosol] + 3 Na+ [cytosol]
   Genes: SLC6A12

1447. Transport of Beta Alanine by Pat1 in Renal And Intestinal Cells (MAR06866)
   beta-alanine [extracellular] + H+ [extracellular] → beta-alanine [cytosol] + H+ [cytosol]
   Genes: SLC36A1
   Evidence: PMID 17123464, 18400692, 11390972, 15345686, 18195088
   Rhea 29461, 29459; MetaNetX MNXR96212

1448. MAR09603
   betaine [extracellular] + 2 chloride [extracellular] + 3 Na+ [extracellular] → betaine [cytosol] + 2 chloride [cytosol] + 3 Na+ [cytosol]
   Genes: SLC6A12

1449. MAR09613
   4-aminobutyrate [extracellular] + chloride [extracellular] + 2 Na+ [extracellular] → 4-aminobutyrate [cytosol] + chloride [cytosol] + 2 Na+ [cytosol]
   Genes: SLC6A13 or SLC6A11 or SLC6A1

1450. MAR09620
   chloride [extracellular] + choline [extracellular] + Na+ [extracellular] → chloride [cytosol] + choline [cytosol] + Na+ [cytosol]
   Genes: SLC5A7

1451. MAR04954
   choline [cytosol] ⇌ choline [extracellular]
   Genes: SLC44A1 or SLC22A2 or SLC44A2 or SLC44A5 or SLC44A3 or SLC22A1 or SLC22A5 or SLC44A4
   Evidence: PMID 16636297, 18632827, 8707261
   Rhea 32754, 32751; MetaNetX MNXR96693

1452. MAR07734
   choline [extracellular] + Na+ [extracellular] → choline [cytosol] + Na+ [cytosol]
   Genes: SLC5A7
   MetaNetX MNXR96707

1453. MAR08657
   choline [cytosol] ⇌ choline [mitochondria]
   Rhea 32754, 32751; MetaNetX MNXR96694

1454. MAR08361
   choline [cytosol] ⇌ choline [nucleus]
   Rhea 32754, 32751; MetaNetX MNXR96693

1455. MAR08524
   choline [cytosol] ⇌ choline [Golgi apparatus]
   Rhea 32754, 32751; MetaNetX MNXR96693

1456. MAR08526
   choline [cytosol] ⇌ choline [endoplasmic reticulum]
   Rhea 32754, 32751; MetaNetX MNXR96693

1457. Chloride Transport via Hydroxide Antiport (2:1) (MAR00126), EC 2.7.3.2
   2 chloride [extracellular] + H2O [cytosol] → 2 chloride [cytosol] + H2O [extracellular]
   Genes: SLC26A6
   Evidence: PMID 12759755
   MetaNetX MNXR96768

1458. Neurotransmitter:Sodium Symporter (Nss) Tcdb:2.A.22.3.3 (MAR02388), EC 2.3.1.86
   chloride [extracellular] + Na+ [extracellular] + taurine [extracellular] → chloride [cytosol] + Na+ [cytosol] + taurine [cytosol]
   Genes: SLC6A6
   Evidence: PMID 12719981

1459. MAR04986
   taurine [cytosol] ⇌ taurine [peroxisome]
   Genes: SLC6A6
   MetaNetX MNXR104733

1460. MAR05452
   Na+ [cytosol] + taurine [cytosol] ⇌ Na+ [peroxisome] + taurine [peroxisome]
   Genes: SLC6A6
   MetaNetX MNXR104735

1461. Secretion of Taurine (MAR08995)
   taurine [cytosol] → taurine [extracellular]
   Evidence: PMID 14992263
   MetaNetX MNXR104733

1462. MAR05451
   2 Na+ [extracellular] + taurine [extracellular] → 2 Na+ [cytosol] + taurine [cytosol]
   Genes: SLC6A6

1463. Transport of Taurine by Pat1 (MAR07589)
   H+ [extracellular] + taurine [extracellular] → H+ [cytosol] + taurine [cytosol]
   Genes: SLC36A1
   Evidence: PMID 19074966, 18195088, 18400692, 15345686, 17123464, 11416204
   MetaNetX MNXR104731

1464. Transport of Guanidinoacetic Acid (MAR09170)
   chloride [extracellular] + 2 Na+ [extracellular] + guanidinoacetate [extracellular] → chloride [cytosol] + guanidinoacetate [cytosol] + 2 Na+ [cytosol]

1465. Transport of Guanidinoacetic Acid (MAR09186)
   guanidinoacetate [extracellular] ⇌ guanidinoacetate [cytosol]

1466. Transport of L-Cysteate, Diffusion (MAR12112)
   L-cysteate [cytosol] → L-cysteate [mitochondria]

1467. Facilitated Diffusion (MAR02279)
   L-carnitine [cytosol] + linoleic-carnitine [peroxisome] → L-carnitine [peroxisome] + linoleic-carnitine [cytosol]
   Evidence: PMID 14598172, 1735445, 18406340, 1988962, 2351134, 2355017, 6361812, 7892212, 8132483
   MetaNetX MNXR105419

1468. Transport of Linoleyl Carnitine, Sodium Symport (MAR09959), EC 3.1.1.4
   linoleic-carnitine [cytosol] + Na+ [cytosol] ⇌ Na+ [extracellular] + linoleic-carnitine [extracellular]

1469. Transport of Linoleyl Carnitine, Diffusion (MAR10383)
   linoleic-carnitine [cytosol] ⇌ linoleic-carnitine [extracellular]

1470. Facilitated Diffusion (MAR02280)
   L-carnitine [cytosol] + arachidonyl-carnitine [peroxisome] → arachidonyl-carnitine [cytosol] + L-carnitine [peroxisome]
   Evidence: PMID 14598172, 1735445, 18406340, 1988962, 2351134, 2355017, 6361812, 7892212, 8132483
   MetaNetX MNXR105421

1471. Utilized Transport (MAR02431)
   L-carnitine [endoplasmic reticulum] + oleate [cytosol] ⇌ L-carnitine [cytosol] + oleate [endoplasmic reticulum]
   Evidence: PMID 17466261
   MetaNetX MNXR106319

1472. Utilized Transport (MAR02432)
   L-carnitine [endoplasmic reticulum] + stearidonic acid [cytosol] ⇌ L-carnitine [cytosol] + stearidonic acid [endoplasmic reticulum]
   Evidence: PMID 17466261
   MetaNetX MNXR106320

1473. Utilized Transport (MAR02471)
   L-carnitine [endoplasmic reticulum] + linoleate [cytosol] ⇌ L-carnitine [cytosol] + linoleate [endoplasmic reticulum]
   Evidence: PMID 17466261
   MetaNetX MNXR106321

1474. Utilized Transport (MAR02473)
   gamma-linolenate [endoplasmic reticulum] + L-carnitine [cytosol] → gamma-linolenate [cytosol] + L-carnitine [endoplasmic reticulum]
   Evidence: PMID 17466261
   MetaNetX MNXR106322

1475. MAR00403
   ATP [cytosol] + gamma-linolenate [cytosol] + H2O [cytosol] → ADP [cytosol] + gamma-linolenate [extracellular] + H+ [cytosol] + Pi [cytosol]
   Genes: ABCA1
   Evidence: PMID 16858612
   MetaNetX MNXR105492

1476. MAR00400
   gamma-linolenate [extracellular] → gamma-linolenate [cytosol]
   Genes: SLC27A6 or FABP3 or SLC27A1 or CD36 or SLC27A3 or FABP2 or FABP1 or FABP7 or FABP5 or SLC27A4 or FABP6 or FABP4 or FABP12 or FABP9
   Evidence: PMID 12883891, 12856180, 11023036, 1554704, 18021224, 4553030, 793184, 8725559, 8781017, 12739169
   MetaNetX MNXR101114

1477. Utilized Transport (MAR02476)
   L-carnitine [endoplasmic reticulum] + palmitolate [cytosol] ⇌ L-carnitine [cytosol] + palmitolate [endoplasmic reticulum]
   Evidence: PMID 17466261
   MetaNetX MNXR106324

1478. Utilized Transport (MAR02474)
   L-carnitine [cytosol] + linolenate [endoplasmic reticulum] → L-carnitine [endoplasmic reticulum] + linolenate [cytosol]
   Evidence: PMID 17466261
   MetaNetX MNXR106323

1479. MAR00351
   ATP [cytosol] + H2O [cytosol] + linolenate [cytosol] → ADP [cytosol] + H+ [cytosol] + linolenate [extracellular] + Pi [cytosol]
   Genes: ABCA1
   Evidence: PMID 16858612
   MetaNetX MNXR105493

1480. MAR00348
   linolenate [extracellular] → linolenate [cytosol]
   Genes: SLC27A6 or FABP3 or SLC27A1 or CD36 or SLC27A3 or FABP2 or FABP1 or FABP7 or FABP5 or SLC27A4 or FABP6 or FABP4 or FABP12 or FABP9
   Evidence: PMID 12883891, 12856180, 11023036, 1554704, 18021224, 4553030, 793184, 8725559, 8781017, 12739169
   MetaNetX MNXR101110